Nicotinate and nicotinamide metabolism - Streptomyces sp. 4F
KEGG pathway strf00760
Organism: Streptomyces sp. 4F (Prokaryotes > Bacteria > Actinomycetota > Streptomyces)
Derived from the reference map by orthology, which does not show that the pathway is active here.
Class: Metabolism > Metabolism of cofactors and vitamins

NAD biosynthesis, aspartate => quinolinate => NAD (module M00115, complete in this genome):
(1) L-Aspartate => Iminoaspartate. L-Aspartate + Oxygen <=> Iminoaspartate + Hydrogen peroxide (R00481, EC 1.4.3.16). Catalysed by L-aspartate oxidase: ASR50_14790.
(2) Iminoaspartate => Quinolinate. Quinolinate + 2 H2O + Orthophosphate <=> Iminoaspartate + Glycerone phosphate (R04292, EC 2.5.1.72). Catalysed by quinolinate synthase: ASR50_10540.
(3) Quinolinate => Nicotinate D-ribonucleotide. Nicotinate D-ribonucleotide + Diphosphate + CO2 <=> Quinolinate + 5-Phospho-alpha-D-ribose 1-diphosphate (R03348, EC 2.4.2.19). Catalysed by nicotinate-nucleotide pyrophosphorylase (carboxylating): ASR50_14785.
(4) Nicotinate D-ribonucleotide <=> Deamino-NAD+. ATP + Nicotinate D-ribonucleotide <=> Diphosphate + Deamino-NAD+ (R03005, EC 2.7.7.18). Catalysed by nicotinate-nucleotide adenylyltransferase: ASR50_12450.
(5) Deamino-NAD+ => NAD+. ATP + Deamino-NAD+ + L-Glutamine + H2O <=> AMP + Diphosphate + NAD+ + L-Glutamate (R00257, EC 6.3.5.1). Catalysed by NAD+ synthase (glutamine-hydrolysing): ASR50_10920.

Further reactions:
  Maleic acid <=> Fumarate (R01087, EC 5.2.1.1). Catalysed by maleate isomerase: ASR50_13710.
  Succinate semialdehyde => Succinate. Succinate semialdehyde + NAD+ + H2O <=> Succinate + NADH + H+ (R00713, EC 1.2.1.16). Catalysed by succinate-semialdehyde dehydrogenase / glutarate-semialdehyde dehydrogenase: ASR50_05840, gabD2 (ASR50_21855).
  Succinate semialdehyde => Succinate. Succinate semialdehyde + NADP+ + H2O <=> Succinate + NADPH + H+ (R00714, EC 1.2.1.16, 1.2.1.79). Catalysed by succinate-semialdehyde dehydrogenase / glutarate-semialdehyde dehydrogenase: ASR50_05840, gabD2.
  Nicotinate D-ribonucleotide <=> Nicotinate. Nicotinate D-ribonucleotide + Diphosphate + ADP + Orthophosphate <=> Nicotinate + 5-Phospho-alpha-D-ribose 1-diphosphate + ATP + H2O + H+ (R01724, EC 6.3.4.21). Catalysed by nicotinate phosphoribosyltransferase: ASR50_03145, ASR50_14115.
  Nicotinate D-ribonucleotide => Nicotinate D-ribonucleoside. Nicotinate D-ribonucleotide + H2O <=> Nicotinate D-ribonucleoside + Orthophosphate (R03346, EC 3.1.3.5). Catalysed by 5'-nucleotidase: ASR50_18025; 5'-nucleotidase: ASR50_13805.
  Nicotinate D-ribonucleoside <=> Nicotinate. Nicotinate D-ribonucleoside + Orthophosphate <=> Nicotinate + alpha-D-Ribose 1-phosphate + H+ (R02295, EC 2.4.2.1). Catalysed by purine-nucleoside phosphorylase: ASR50_22540.
  Deamino-NAD+ => Nicotinate D-ribonucleotide. Deamino-NAD+ + H2O <=> AMP + Nicotinate D-ribonucleotide (R03004, EC 3.6.1.22). Catalysed by NAD+ diphosphatase: ASR50_23580.
  Nicotinamide => Nicotinate. Nicotinamide + H2O <=> Nicotinate + Ammonia (R01268, EC 3.5.1.19). Catalysed by nicotinamidase/pyrazinamidase: ASR50_14120.
  NAD+ => Nicotinamide D-ribonucleotide. NAD+ + H2O <=> AMP + Nicotinamide D-ribonucleotide (R00103, EC 3.6.1.22). Catalysed by NAD+ diphosphatase: ASR50_23580.
  Nicotinamide D-ribonucleotide <=> NAD+. ATP + Nicotinamide D-ribonucleotide <=> Diphosphate + NAD+ (R00137, EC 2.7.7.18). Catalysed by nicotinate-nucleotide adenylyltransferase: ASR50_12450.
  NAD+ => NADP+. ATP + NAD+ <=> ADP + NADP+ (R00104, EC 2.7.1.23). Catalysed by NAD+ kinase: ASR50_02860, ppnK (ASR50_08585).
  NAD+ => Nicotinamide. NAD+ + Histone N6-acetyl-L-lysine + H2O <=> Nicotinamide + Histone-L-lysine + O-Acetyl-ADP-ribose + H+ (R10633, EC 2.3.1.286). Catalysed by NAD-dependent protein deacetylase/lipoamidase: ASR50_28990.
  NAD+ => Nicotinamide. NAD+ + Protein N6-acetyl-L-lysine + H2O <=> Nicotinamide + Protein lysine + O-Acetyl-ADP-ribose + H+ (R10634, EC 2.3.1.286). Catalysed by NAD-dependent protein deacetylase/lipoamidase: ASR50_28990.
  Nicotinamide D-ribonucleotide => Nicotinate D-ribonucleotide. Nicotinamide D-ribonucleotide + H2O <=> Nicotinate D-ribonucleotide + Ammonia (R02322, EC 3.5.1.42). Catalysed by nicotinamide-nucleotide amidase: ASR50_26045.
  Nicotinamide D-ribonucleotide => Nicotinamide-beta-riboside. Nicotinamide D-ribonucleotide + H2O <=> Nicotinamide-beta-riboside + Orthophosphate (R02323, EC 3.1.3.5). Catalysed by 5'-nucleotidase: ASR50_18025; 5'-nucleotidase: ASR50_13805.
  Nicotinamide-beta-riboside <=> Nicotinamide. Nicotinamide-beta-riboside + Orthophosphate <=> Nicotinamide + alpha-D-Ribose 1-phosphate (R02294, EC 2.4.2.1). Catalysed by purine-nucleoside phosphorylase: ASR50_22540.

Compounds on the reference map, across all species:
NAD+; NADP+; Pyruvate; Succinate; L-Aspartate; Glycerone phosphate; Fumarate; Nicotinamide; Propanoate; Succinate semialdehyde; Nicotinate; 4-Aminobutanoate; Nicotinamide D-ribonucleotide; Nicotine; Deamino-NAD+; 2,3-Dimethylmaleate; 6-Hydroxynicotinate; (S)-6-Hydroxynicotine; 2,5-Dihydroxypyridine; Nicotinate D-ribonucleotide; 6-Hydroxypseudooxynicotine; Maleic acid; Maleamate; Methylitaconate; 1-Methylnicotinamide; 2-Methyleneglutarate; (R)-6-Hydroxynicotine; 2,6-Dihydroxypyridine; Nicotinamide-beta-riboside; 2,3,6-Trihydroxypyridine; (2R,3S)-2,3-Dimethylmalate; Quinolinate; 6-Oxo-1,4,5,6-tetrahydronicotinate; Nicotinurate; Iminoaspartate; Nicotinate D-ribonucleoside; N1-Methyl-2-pyridone-5-carboxamide; N1-Methyl-4-pyridone-5-carboxamide; 1-Methylpyrrolinium; 2,6-Dihydroxynicotinate; 2,6-Dihydroxypseudooxynicotine; 4-Methylaminobutyrate; 2,6-Dihydroxy-N-methylmyosmine; Blue pigment; 2-Formylglutarate; (R)-Nicotine; (S)-2-(Hydroxymethyl)glutarate; N-Formylmaleamic acid; 4-Oxo-1-(3-pyridyl)-1-butanone; 3-Succinoylpyridine; 6-Hydroxy-3-succinoylpyridine; Pseudooxynicotine; 3,3'-Bipyridine-2,2',5,5',6,6'-hexol; 5-(N-Methyl-4,5-dihydro-1H-pyrrol-2-yl)pyridin-2-ol; N-Methylmyosmine

Modules complete in this genome:
  NAD biosynthesis, aspartate => quinolinate => NAD (M00115)

Related pathways:
  Citrate cycle (TCA cycle); Alanine, aspartate and glutamate metabolism; Tryptophan metabolism; Pyruvate metabolism; C5-Branched dibasic acid metabolism
